Tryptophan metabolism in Megasphaera micronuciformis (metagenomic species pangenome msp_1325)
Subsystem of Gut microbiome atlas model msp_1325, a genome-scale metabolic model of Megasphaera micronuciformis (metagenomic species pangenome msp_1325). It holds 4 reactions.
The model file names no subsystems; reactions are grouped by the subsystem or pathway that their identifiers have in BiGG, VMH, KEGG or MetaCyc, so a group may be only a fragment of its pathway.

1. L-Tryptophan:oxygen 2-oxidoreductase(decarboxylating), EC 1.13.12.3
   O2 + L-Tryptophan → H2O + CO2 + Indole-3-acetamide  (cytosol)

2. Indole-3-acetamide amidohydrolase, EC 3.5.1.4
   H2O + Indole-3-acetamide → NH3 + Indoleacetate  (cytosol)

3. Indole-3-acetaldehyde:NAD+ oxidoreductase, EC 1.2.1.3
   H2O + NAD + Indoleacetaldehyde → NADH + 2 H+ + Indoleacetate  (cytosol)

4. 5-Hydroxyindoleacetaldehyde:NAD+ oxidoreductase, EC 1.2.1.3
   H2O + NAD + 5-Hydroxyindoleacetaldehyde → NADH + 2 H+ + 5-Hydroxyindoleacetate  (cytosol)